Terpenoid backbone biosynthesis in an organism or community that the file does not name
Subsystem of MegaModel for ASV00410;seqs=51580;samples=142 from 2 members (ModelSEED/MicrobiomeNotebooks), a genome-scale metabolic model of an organism or community that the file does not name. It holds 3 reactions and 2 genes.
The model file names no subsystems; reactions are grouped by the subsystem or pathway that their identifiers have in BiGG, VMH, KEGG or MetaCyc, so a group may be only a fragment of its pathway.

1. geranylgeranyltranstransferase (GGTT), EC 2.5.1.81
   2-trans,6-trans,10-trans-geranylgeranyl diphosphate(3-) + Isopentenyl diphosphate -> all-trans-Pentaprenyl diphosphate + Diphosphate  (cytosol)
   Genes: g.24438.CDS.1612 or g.24438.CDS.378
   MetaNetX MNXR71442

2. trans-pentaprenyltranstransferase (PPTT), EC 2.5.1.90
   Isopentenyl diphosphate + all-trans-Pentaprenyl diphosphate -> all-trans-Hexaprenyl diphosphate + Diphosphate  (cytosol)
   Genes: g.24438.CDS.1612 or g.24438.CDS.378
   MetaNetX MNXR74519

3. all-trans-Heptaprenyltransferase (HETT), EC 2.5.1.90
   all-trans-Heptaprenyl diphosphate + Isopentenyl diphosphate -> all-trans-Octaprenyl diphosphate + Diphosphate  (cytosol)
   Genes: g.24438.CDS.1612
   MetaNetX MNXR74518

Genes: g.24438.CDS.1612, g.24438.CDS.378